Generated from BioCyc Pathway/Genome Database (SystemsBioinformatics/pub-data): PWY-6519, BIOTIN-BIOSYNTHESIS-PWY
Organism: Pseudomonas putida KT2440
11 reactions and 13 genes.

1. BioC, EC 2.1.1.197
   a malonyl-[acp] + S-adenosyl-L-methionine => a malonyl-[acp] methyl ester + S-adenosyl-L-homocysteine  (CCO-CYTOSOL)
   Genes: PP_0365
   Note: BIOCYC: RXN-11475

2. 3-oxo-glutaryl-[acp] methyl ester synthase, EC 2.3.1.41, 2.3.1.179
   a malonyl-[acp] methyl ester + a malonyl-[acp] + H+ => a 3-oxoglutaryl-[acp] methyl ester + a soluble [acyl-carrier protein] + CO2  (CCO-CYTOSOL)
   Genes: (PP_1916) or (PP_3303) or (PP_4175)
   Note: BIOCYC: RXN-11474

3. 3-oxo-glutaryl-[acp] methyl ester reductase, EC 1.1.1.100
   a 3-oxoglutaryl-[acp] methyl ester + NADPH + H+ => a (3R)-3-hydroxyglutaryl-[acp] methyl ester + NADP+  (CCO-CYTOSOL)
   Genes: (PP_1914) or (PP_2783) or (PP_2503) or (PP_2175) or (PP_0581)
   Note: BIOCYC: RXN-11476

4. RXN-11477, EC 4.2.1.59
   a (3R)-3-hydroxyglutaryl-[acp] methyl ester => an enoylglutaryl-[acp] methyl ester + H2O  (CCO-CYTOSOL)
   Genes: (PP_1602) or (PP_4174)
   Note: BIOCYC: RXN-11477

5. RXN-11478, EC 1.3.1.9
   an enoylglutaryl-[acp] methyl ester + NADH + H+ => a glutaryl-[acp] methyl ester + NAD+  (CCO-CYTOSOL)
   Note: BIOCYC: RXN-11478

6. RXN-11479, EC 2.3.1.41, 2.3.1.179
   a glutaryl-[acp] methyl ester + a malonyl-[acp] + H+ => a 3-oxopimeloyl-[acp] methyl ester + a soluble [acyl-carrier protein] + CO2  (CCO-CYTOSOL)
   Genes: (PP_1916) or (PP_3303) or (PP_4175)
   Note: BIOCYC: RXN-11479

7. 3-oxo-pimeloyl-[acp] methyl ester reductase, EC 1.1.1.100
   a 3-oxopimeloyl-[acp] methyl ester + NADPH + H+ => a (3R)-3-hydroxypimeloyl-[acp] methyl ester + NADP+  (CCO-CYTOSOL)
   Genes: (PP_1914) or (PP_2783) or (PP_2503) or (PP_2175) or (PP_0581)
   Note: BIOCYC: RXN-11480

8. RXN-11481, EC 4.2.1.59
   a (3R)-3-hydroxypimeloyl-[acp] methyl ester => an enoylpimeloyl-[acp] methyl ester + H2O  (CCO-CYTOSOL)
   Genes: (PP_1602) or (PP_4174)
   Note: BIOCYC: RXN-11481

9. RXN-11482, EC 1.3.1.9
   an enoylpimeloyl-[acp] methyl ester + NADH + H+ => a pimeloyl-[acp] methyl ester + NAD+  (CCO-CYTOSOL)
   Note: BIOCYC: RXN-11482

10. BioH, EC 3.1.1.85
   a pimeloyl-[acp] methyl ester + H2O => a pimeloyl-[acp] + methanol + H+  (CCO-CYTOSOL)
   Genes: PP_0364
   Note: BIOCYC: RXN-11483

11. RXN-11484, EC 2.3.1.47
   a pimeloyl-[acp] + L-alanine + H+ => 8-amino-7-oxononanoate + a soluble [acyl-carrier protein] + CO2  (CCO-CYTOSOL)
   Genes: PP_0363
   Note: BIOCYC: RXN-11484